# Biosynthesis of secondary metabolites - Streptomyces yunnanensis (part 2 of 3)
KEGG pathway syun01110
Organism: Streptomyces yunnanensis (Prokaryotes > Bacteria > Actinomycetota > Streptomyces)
The steps and any description are KEGG's general ones. This genome's genes are matched to them by orthology.

## dTDP-L-olivose biosynthesis (module M00801, partly present)
2) dTDP-3,4-dioxo-2,6-dideoxy-D-glucose <=> dTDP-4-oxo-2,6-dideoxy-D-glucose. dTDP-3,4-dioxo-2,6-dideoxy-D-glucose + NADPH + H+ <=> dTDP-4-oxo-2,6-dideoxy-D-glucose + NADP+ (R05526, EC 1.1.1.384). Catalysed by dTDP-3,4-didehydro-2,6-dideoxy-alpha-D-glucose 3-reductase: MOV08_06765.
3) dTDP-4-oxo-2,6-dideoxy-D-glucose <=> dTDP-4-oxo-2,6-dideoxy-L-mannose. Reaction R08597. No gene is listed for this step.
4) dTDP-4-oxo-2,6-dideoxy-L-mannose <=> dTDP-L-olivose. Reaction R06434. No gene is listed for this step.

## Further reactions
* Malonyl-CoA <=> 3,5,7,9,11,13,15-Heptaoxo-hexadecanoyl-[acp]. 8 Malonyl-CoA + Acyl-carrier protein <=> 3,5,7,9,11,13,15-Heptaoxo-hexadecanoyl-[acp] + 8 CO2 + 8 CoA (R09258, EC 2.3.1.-). Catalysed by minimal PKS acyl carrier protein: MOV08_33805.
* 3,5,7,9,11,13,15-Heptaoxo-hexadecanoyl-[acp] <=> 7,9,12-Octaketide intermediate 1 (R09259). Catalysed by minimal PKS acyl carrier protein: MOV08_33805.
* 7,9,12-Octaketide intermediate 3 <=> Octaketide bicyclic intermediate. 7,9,12-Octaketide intermediate 3 <=> Octaketide bicyclic intermediate + H2O (R09305, EC 4.-.-.-). Catalysed by cyclase: MOV08_31935.
* Malonamoyl-[acyl-carrier protein] + Malonyl-CoA <=> 18-Carbamoyl-3,5,7,9,11,13,15,17-octaoxooctadecanoyl-[acp]. Malonamoyl-[acyl-carrier protein] + 8 Malonyl-CoA <=> 18-Carbamoyl-3,5,7,9,11,13,15,17-octaoxooctadecanoyl-[acp] + 8 CO2 + 8 CoA (R11516, EC 2.3.1.260). Catalysed by minimal PKS acyl carrier protein: MOV08_33805.
* Malonyl-CoA <=> 3,5,7,9,11,13,15,17,19-Nonaoxo-eicosanoyl-[acp]. 10 Malonyl-CoA + Acyl-carrier protein <=> 3,5,7,9,11,13,15,17,19-Nonaoxo-eicosanoyl-[acp] + 10 CO2 + 10 CoA (R06643, EC 2.3.1.235, 2.3.1.-). Catalysed by minimal PKS acyl carrier protein: MOV08_33805.
* OPC8-CoA <=> trans-2-Enoyl-OPC8-CoA. OPC8-CoA + FAD <=> trans-2-Enoyl-OPC8-CoA + FADH2 (R07888, EC 1.3.3.6). Catalysed by acyl-CoA oxidase: MOV08_40095.
* 3-Oxo-OPC8-CoA <=> OPC6-CoA. OPC6-CoA + Acetyl-CoA <=> CoA + 3-Oxo-OPC8-CoA (R07891, EC 2.3.1.16). Catalysed by acetyl-CoA acyltransferase: MOV08_04910, MOV08_28695, MOV08_11765, MOV08_28830.
* OPC6-CoA <=> trans-2-Enoyl-OPC6-CoA. OPC6-CoA + FAD <=> trans-2-Enoyl-OPC6-CoA + FADH2 (R07892, EC 1.3.3.6). Catalysed by acyl-CoA oxidase: MOV08_40095.
* 3-Oxo-OPC6-CoA <=> OPC4-CoA. OPC4-CoA + Acetyl-CoA <=> CoA + 3-Oxo-OPC6-CoA (R07895, EC 2.3.1.16). Catalysed by acetyl-CoA acyltransferase: MOV08_04910, MOV08_28695, MOV08_11765, MOV08_28830.
* OPC4-CoA <=> trans-2-Enoyl-OPC4-CoA. OPC4-CoA + FAD <=> trans-2-Enoyl-OPC4-CoA + FADH2 (R07896, EC 1.3.3.6). Catalysed by acyl-CoA oxidase: MOV08_40095.
* 3-Oxo-OPC4-CoA <=> (+)-7-Isojasmonic acid CoA. (+)-7-Isojasmonic acid CoA + Acetyl-CoA <=> CoA + 3-Oxo-OPC4-CoA (R07899, EC 2.3.1.16). Catalysed by acetyl-CoA acyltransferase: MOV08_04910, MOV08_28695, MOV08_11765, MOV08_28830.
* Geranylgeranyl diphosphate <=> Prephytoene diphosphate. 2 Geranylgeranyl diphosphate <=> Diphosphate + Prephytoene diphosphate (R02065, EC 2.5.1.32). Catalysed by 15-cis-phytoene synthase: MOV08_02415, hpnD (MOV08_08765).
* Prephytoene diphosphate <=> 15-cis-Phytoene. Prephytoene diphosphate <=> Diphosphate + 15-cis-Phytoene (R04218, EC 2.5.1.32). Catalysed by 15-cis-phytoene synthase: MOV08_02415, hpnD.
* trans-Anhydromevalonate 5-phosphate <=> Isopentenyl phosphate. trans-Anhydromevalonate 5-phosphate <=> Isopentenyl phosphate + CO2 (R12895, EC 4.1.1.126). Catalysed by flavin prenyltransferase: MOV08_23205, MOV08_32595.
* Chorismate <=> 2-Amino-2-deoxyisochorismate. 2-Amino-2-deoxyisochorismate + L-Glutamate <=> Chorismate + L-Glutamine (R08956, EC 2.6.1.86). Catalysed by 2-amino-4-deoxychorismate synthase: MOV08_29790.
* 2-Phosphoglycolate <=> Glycolate. 2-Phosphoglycolate + H2O <=> Glycolate + Orthophosphate (R01334, EC 3.1.3.18). Catalysed by phosphoglycolate phosphatase: MOV08_11910, MOV08_17920.
* Glycolate + Oxygen <=> Glyoxylate + Hydrogen peroxide (R00475, EC 1.1.3.15). Catalysed by glycolate dehydrogenase FAD-linked subunit: MOV08_26080.
* Hydrogen peroxide <=> Oxygen. 2 Hydrogen peroxide <=> Oxygen + 2 H2O (R00009, EC 1.11.1.6). Catalysed by catalase: MOV08_11000, MOV08_15275.
* Glyoxylate + L-Glutamate <=> 2-Oxoglutarate + Glycine. Glycine + 2-Oxoglutarate <=> Glyoxylate + L-Glutamate (R00372, EC 2.6.1.-). Catalysed by 2-aminoadipate transaminase: MOV08_24275.
* Glycine <=> L-Serine. 5,10-Methylenetetrahydrofolate + Glycine + H2O <=> Tetrahydrofolate + L-Serine (R00945, EC 2.1.2.1). Catalysed by glycine hydroxymethyltransferase: MOV08_14145, MOV08_14625, MOV08_17045, MOV08_41540.
* Glycine <=> Ammonia. Glycine + Tetrahydrofolate + NAD+ <=> 5,10-Methylenetetrahydrofolate + Ammonia + CO2 + NADH + H+ (R01221, EC 1.4.1.27). Catalysed by glycine cleavage system P protein (glycine dehydrogenase): gcvP (MOV08_34675); dihydrolipoyl dehydrogenase: lpdA (MOV08_11515), lpdA (MOV08_29510), lpdA (MOV08_38980); glycine cleavage system T protein (aminomethyltransferase): gcvT (MOV08_14135); glycine cleavage system H protein: gcvH (MOV08_14140).
* Demethylmenaquinol <=> Menaquinol. Demethylmenaquinol + S-Adenosyl-L-methionine <=> Menaquinol + S-Adenosyl-L-homocysteine (R09736, EC 2.1.1.163). Catalysed by demethylmenaquinone methyltransferase / 2-methoxy-6-polyprenyl-1,4-benzoquinol methylase: MOV08_23290.
* 4-Hydroxybenzoate + all-trans-Polyprenyl diphosphate <=> 4-Hydroxy-3-polyprenylbenzoate. all-trans-Polyprenyl diphosphate + 4-Hydroxybenzoate <=> 4-Hydroxy-3-polyprenylbenzoate + Diphosphate (R05000, EC 2.5.1.39). Catalysed by 4-hydroxybenzoate polyprenyltransferase: MOV08_23190.
* 4-Hydroxy-3-polyprenylbenzoate <=> 2-Polyprenylphenol. 2-Polyprenylphenol + CO2 <=> 4-Hydroxy-3-polyprenylbenzoate (R04985, EC 4.1.1.98). Catalysed by 4-hydroxy-3-polyprenylbenzoate decarboxylase: MOV08_23185; flavin prenyltransferase: MOV08_23205, MOV08_32595.
* 2-Methoxy-6-all-trans-polyprenyl-1,4-benzoquinol <=> 5-Methoxy-2-methyl-3-(all-trans-polyprenyl)benzene-1,4-diol. S-Adenosyl-L-methionine + 2-Methoxy-6-all-trans-polyprenyl-1,4-benzoquinol <=> S-Adenosyl-L-homocysteine + 5-Methoxy-2-methyl-3-(all-trans-polyprenyl)benzene-1,4-diol (R09737, EC 2.1.1.201). Catalysed by demethylmenaquinone methyltransferase / 2-methoxy-6-polyprenyl-1,4-benzoquinol methylase: MOV08_23290.
* Pretetramid <=> 6-Methylpretetramide. S-Adenosyl-L-methionine + Pretetramid <=> S-Adenosyl-L-homocysteine + 6-Methylpretetramide (R09189, EC 2.1.1.-). Catalysed by C-methyltransferase: MOV08_35565.
* D-Fructose 6-phosphate <=> D-Mannose 6-phosphate. D-Mannose 6-phosphate <=> D-Fructose 6-phosphate (R00772, EC 5.3.1.8). Catalysed by mannose-6-phosphate isomerase: manA (MOV08_25610).
* D-Mannose 6-phosphate <=> D-Mannose 1-phosphate (R01818, EC 5.4.2.8). Catalysed by phosphomannomutase: MOV08_16665, MOV08_25595; mannose-1-phosphate guanylyltransferase / phosphomannomutase: MOV08_34625.
* D-Mannose 1-phosphate <=> GDP-mannose. GTP + D-Mannose 1-phosphate <=> Diphosphate + GDP-mannose (R00885, EC 2.7.7.13). Catalysed by mannose-1-phosphate guanylyltransferase: MOV08_25545; mannose-1-phosphate guanylyltransferase / phosphomannomutase: MOV08_34625.
* L-Galactose <=> L-Galactono-1,4-lactone. L-Galactose + NAD+ <=> L-Galactono-1,4-lactone + NADH + H+ (R07675, EC 1.1.1.122). Catalysed by D-threo-aldose 1-dehydrogenase: MOV08_32115, MOV08_42205.
* trans,trans-Farnesyl diphosphate <=> Pentalenene. trans,trans-Farnesyl diphosphate <=> Pentalenene + Diphosphate (R02305, EC 4.2.3.7). Catalysed by pentalenene synthase: MOV08_02850, MOV08_41460.
* Anthranilate <=> Anthraniloyl-CoA. ATP + Anthranilate + CoA <=> AMP + Diphosphate + Anthraniloyl-CoA (R00982, EC 6.2.1.32). Catalysed by 2-aminobenzoate-CoA ligase: MOV08_11900.
* Anthraniloyl-CoA <=> 2-Methylquinolin-4-ol. Anthraniloyl-CoA + 2 Malonyl-CoA <=> 2-Methylquinolin-4-ol + 3 CO2 + 3 CoA (R12049, EC 2.3.1.-). Catalysed by acyl carrier protein: MOV08_02070, MOV08_06215, MOV08_28355, MOV08_39465, MOV08_40075, MOV08_41690.
* Indoleglycerol phosphate <=> Indole. Indoleglycerol phosphate <=> Indole + D-Glyceraldehyde 3-phosphate (R02340, EC 4.2.1.20). Catalysed by tryptophan synthase alpha chain: trpA; tryptophan synthase beta chain: trpB.
* L-Methionine <=> S-Adenosyl-L-methionine. Orthophosphate + Diphosphate + S-Adenosyl-L-methionine <=> ATP + L-Methionine + H2O (R00177, EC 2.5.1.6). Catalysed by S-adenosylmethionine synthetase: MOV08_33005, metK (MOV08_33445).
* Protomycinolide IV <=> Mycinamicin VIII. dTDP-D-desosamine + Protomycinolide IV <=> Mycinamicin VIII + dTDP (R10876, EC 2.4.1.-). Catalysed by protomycinolide IV desosaminyltransferase: MOV08_16385.
* Mycinamicin VIII <=> Mycinamicin VII. Mycinamicin VIII + NADPH + Oxygen + H+ <=> Mycinamicin VII + NADP+ + H2O (R10875, EC 1.14.13.-). Catalysed by mycinamicin VIII C21 methyl hydroxylase: MOV08_16370.
* L-4-Hydroxyphenylglycine + L-Arginine + L-Serine <=> Nocardicin G. 5 ATP + 3 L-4-Hydroxyphenylglycine + L-Arginine + L-Serine + H2O <=> 5 AMP + 5 Diphosphate + Nocardicin G + L-4-Hydroxyphenylglycyl-L-arginine (R10880). Catalysed by MbtH protein: MOV08_00120, MOV08_12445, MOV08_33770, MOV08_38495.
* O-Phospho-L-serine <=> N-[(2S)-2-Amino-2-carboxyethyl]-L-glutamate. O-Phospho-L-serine + L-Glutamate <=> N-[(2S)-2-Amino-2-carboxyethyl]-L-glutamate + Orthophosphate (R11705, EC 2.5.1.140). Catalysed by N-(2-amino-2-carboxyethyl)-L-glutamate synthase: sbnA (MOV08_33785).
* 2-[(L-Alanin-3-ylcarbamoyl)methyl]-2-hydroxybutanedioate <=> 2-[(2-Aminoethylcarbamoyl)methyl]-2-hydroxybutanedioate. 2-[(L-Alanin-3-ylcarbamoyl)methyl]-2-hydroxybutanedioate <=> 2-[(2-Aminoethylcarbamoyl)methyl]-2-hydroxybutanedioate + CO2 (R12309, EC 4.1.1.117). Catalysed by 2-[(L-alanin-3-ylcarbamoyl)methyl]-2-hydroxybutanedioate decarboxylase: MOV08_35445.
* L-Tryptophan <=> Tryptamine. L-Tryptophan <=> Tryptamine + CO2 (R00685, EC 4.1.1.105, 4.1.1.28). Catalysed by aromatic-L-amino-acid/L-tryptophan decarboxylase: MOV08_37210.
* Octaketide bicyclic intermediate <=> (S)-Chiral alcohol. Octaketide bicyclic intermediate + NADPH + H+ <=> (S)-Chiral alcohol + NADP+ (R09306, EC 1.1.1.-). Catalysed by ketoreductase RED1: MOV08_04310, MOV08_38835.
* (S)-Chiral alcohol <=> (S)-Hemiketal (R09307). Catalysed by ketoreductase RED1: MOV08_04310, MOV08_38835.
* (S)-Hemiketal <=> (S)-DNPA. (S)-Hemiketal <=> (S)-DNPA + H2O (R09308, EC 4.2.1.-). Catalysed by ketoreductase RED1: MOV08_04310, MOV08_38835.
* 8-Demethyl-8-(2,3-di-O-methyl-alpha-L-rhamnosyl)tetracenomycin C <=> 8-Demethyl-8-(2,3,4-tri-O-methyl-alpha-L-rhamnosyl)tetracenomycin C. S-Adenosyl-L-methionine + 8-Demethyl-8-(2,3-di-O-methyl-alpha-L-rhamnosyl)tetracenomycin C <=> S-Adenosyl-L-homocysteine + 8-Demethyl-8-(2,3,4-tri-O-methyl-alpha-L-rhamnosyl)tetracenomycin C (R10958, EC 2.1.1.307). Catalysed by 8-demethyl-8-(2,3-dimethoxy-alpha-L-rhamnosyl)tetracenomycin-C 4'-O-methyltransferase: MOV08_16450.
* dTDP-3-methyl-4-oxo-2,6-dideoxy-D-glucose <=> dTDP-3-methyl-4-oxo-2,6-dideoxy-L-allose (R08934, EC 5.1.3.-). Catalysed by NDP-hexose 5-epimerase: MOV08_06770.
* L-Aspartate <=> (2S)-2-Nitrobutanedioate. L-Aspartate + 3 NADPH + 3 H+ + 3 Oxygen <=> (2S)-2-Nitrobutanedioate + 3 NADP+ + 4 H2O (R12907, EC 1.14.13.248). Catalysed by L-aspartate N-monooxygenase (nitrosuccinate-forming): MOV08_28615, MOV08_34910.
* (2S)-2-Nitrobutanedioate <=> Nitrite. (2S)-2-Nitrobutanedioate <=> Fumarate + Nitrite (R12947, EC 4.3.99.5). Catalysed by nitrosuccinate lyase: pcaB (MOV08_34915).
* 2-Hydroxy-5-methyl-1-naphthoate <=> 2,7-Dihydroxy-5-methyl-1-naphthoate. 2-Hydroxy-5-methyl-1-naphthoate + 2 Reduced ferredoxin + 2 H+ + Oxygen <=> 2,7-Dihydroxy-5-methyl-1-naphthoate + 2 Oxidized ferredoxin + H2O (R10796, EC 1.14.15.31). Catalysed by 2-hydroxy-5-methyl-1-naphthoate 7-hydroxylase: MOV08_27720, MOV08_38140.
* (S)-beta-Tyrosyl-[pcp] <=> (S)-3-Chloro-beta-tyrosyl-[pcp]. (S)-beta-Tyrosyl-[pcp] + FADH2 + Cl- + Oxygen + H+ <=> (S)-3-Chloro-beta-tyrosyl-[pcp] + FAD + 2 H2O (R11368, EC 1.14.19.-). Catalysed by FAD-dependent halogenase: MOV08_33755.
* L-Lysine <=> N6-Hydroxy-L-lysine. L-Lysine + Oxygen + NADPH + H+ <=> N6-Hydroxy-L-lysine + NADP+ + H2O (R00448, EC 1.14.13.59). Catalysed by lysine N6-hydroxylase: MOV08_42040.
* (R)-2-Aza-beta-tyrosyl-[pcp] <=> (R)-2-Aza-3-chloro-beta-tyrosyl-[pcp]. (R)-2-Aza-beta-tyrosyl-[pcp] + FADH2 + Cl- + Oxygen + H+ <=> (R)-2-Aza-3-chloro-beta-tyrosyl-[pcp] + FAD + 2 H2O (R11393, EC 1.14.19.-). Catalysed by FAD-dependent halogenase: MOV08_33755.
* Fe-coproporphyrin III <=> Heme. Fe-coproporphyrin III + 2 Hydrogen peroxide <=> Heme + 2 CO2 + 4 H2O (R11522, EC 1.3.98.5). Catalysed by hydrogen peroxide-dependent heme synthase: MOV08_11720.
* L-Arogenate <=> L-Phenylalanine. L-Arogenate <=> L-Phenylalanine + H2O + CO2 (R00691, EC 4.2.1.51, 4.2.1.91). Catalysed by cyclohexadienyl dehydratase: MOV08_10830; prephenate dehydratase: pheA.
* O-Acetyl-L-serine + Hydrogen sulfide <=> L-Cysteine. O-Acetyl-L-serine + Hydrogen sulfide <=> L-Cysteine + Acetate (R00897, EC 2.5.1.47). Catalysed by cysteine synthase: MOV08_33995.
* trans,trans-Farnesyl diphosphate <=> di-trans,poly-cis-Undecaprenyl diphosphate. trans,trans-Farnesyl diphosphate + 8 Isopentenyl diphosphate <=> di-trans,poly-cis-Undecaprenyl diphosphate + 8 Diphosphate (R06447, EC 2.5.1.31). Catalysed by undecaprenyl diphosphate synthase: MOV08_27775.
* trans,trans-Farnesyl diphosphate <=> (1E,4S,5E,7R)-Germacra-1(10),5-dien-11-ol. trans,trans-Farnesyl diphosphate + H2O <=> (1E,4S,5E,7R)-Germacra-1(10),5-dien-11-ol + Diphosphate (R07647, EC 4.2.3.22). Catalysed by germacradienol/geosmin synthase: MOV08_19910.
* (1E,4S,5E,7R)-Germacra-1(10),5-dien-11-ol <=> Geosmin. (1E,4S,5E,7R)-Germacra-1(10),5-dien-11-ol + H2O <=> Geosmin + Acetone (R09487, EC 4.1.99.16). Catalysed by germacradienol/geosmin synthase: MOV08_19910.
* Acyl-carrier protein + Malonyl-CoA <=> Malonyl-[acyl-carrier protein]. Malonyl-CoA + Acyl-carrier protein <=> CoA + Malonyl-[acyl-carrier protein] (R01626, EC 2.3.1.39). Catalysed by [acyl-carrier-protein] S-malonyltransferase: MOV08_28365, MOV08_40100.
* Ultra-long-chain mono-unsaturated trans-2-enoyl-[acyl-carrier protein] <=> Ultra-long-chain mono-unsaturated acyl-[acyl-carrier protein]. Ultra-long-chain mono-unsaturated acyl-[acyl-carrier protein] + NAD+ <=> Ultra-long-chain mono-unsaturated trans-2-enoyl-[acyl-carrier protein] + NADH + H+ (R13269, EC 1.3.1.118). Catalysed by meromycolic acid enoyl-[acyl-carrier protein] reductase: fabI (MOV08_31195).
* Ultra-long-chain di-unsaturated trans-2-enoyl-[acyl-carrier protein] <=> Ultra-long-chain di-unsaturated acyl-[acyl-carrier protein]. Ultra-long-chain di-unsaturated acyl-[acyl-carrier protein] + NAD+ <=> Ultra-long-chain di-unsaturated trans-2-enoyl-[acyl-carrier protein] + NADH + H+ (R13273, EC 1.3.1.118). Catalysed by meromycolic acid enoyl-[acyl-carrier protein] reductase: fabI.
* Propanoyl-CoA + Malonyl-CoA <=> 3,5,7,9,11,13,15,17,19-Nonaoxo-henicosanoyl-[acp]. Propanoyl-CoA + 9 Malonyl-CoA + Acyl-carrier protein <=> 3,5,7,9,11,13,15,17,19-Nonaoxo-henicosanoyl-[acp] + 9 CO2 + 9 CoA (R06644, EC 2.3.1.-). Catalysed by minimal PKS acyl carrier protein: MOV08_33805.
* Acetyl-CoA <=> Malonyl-CoA. ATP + Acetyl-CoA + HCO3- <=> ADP + Orthophosphate + Malonyl-CoA (R00742, EC 6.4.1.2). Catalysed by acetyl-CoA/propionyl-CoA/long-chain acyl-CoA carboxylase, biotin carboxylase, biotin carboxyl carrier protein: MOV08_16630.
* Pantetheine 4'-phosphate <=> Pantetheine. Pantetheine 4'-phosphate + H2O <=> Pantetheine + Orthophosphate (R10748, EC 3.1.3.110). Catalysed by 4'-phosphopantetheine phosphatase: MOV08_09715.
* Acetaldehyde <=> Acetate. Acetaldehyde + NAD+ + H2O <=> Acetate + NADH + H+ (R00710, EC 1.2.1.3). Catalysed by aldehyde dehydrogenase (NAD+): MOV08_00995, MOV08_02785, MOV08_16720, MOV08_19200, MOV08_28745, MOV08_31820.
* Acetate <=> Acetyl-CoA. ATP + Acetate + CoA <=> AMP + Diphosphate + Acetyl-CoA (R00235, EC 6.2.1.1). Catalysed by acetyl-CoA synthetase: acs (MOV08_19670).
* Propanoyl-CoA + Acetyl-CoA <=> 2-Methylacetoacetyl-CoA. Propanoyl-CoA + Acetyl-CoA <=> CoA + 2-Methylacetoacetyl-CoA (R00927, EC 2.3.1.16). Catalysed by acetyl-CoA acyltransferase: MOV08_04910, MOV08_28695, MOV08_11765, MOV08_28830.
* cis-beta-D-Glucosyl-2-hydroxycinnamate <=> cis-2-Hydroxycinnamate. cis-beta-D-Glucosyl-2-hydroxycinnamate + H2O <=> cis-2-Hydroxycinnamate + D-Glucose (R04998, EC 3.2.1.21). Catalysed by beta-glucosidase: MOV08_07220, MOV08_16365, MOV08_28325.
* Acetaldehyde <=> Acetate. Acetaldehyde + NADP+ + H2O <=> Acetate + NADPH + H+ (R00711, EC 1.2.1.-). Catalysed by aldehyde dehydrogenase: MOV08_06465.
* Malonyl-CoA <=> Dodecanoyl-[acyl-carrier protein]. Malonyl-CoA + Acetyl-CoA <=> Dodecanoyl-[acyl-carrier protein] (R11671). Catalysed by 3-oxoacyl-[acyl-carrier protein] reductase: fabG (MOV08_00165), MOV08_01160, MOV08_04920, MOV08_05545, MOV08_15135, MOV08_31065, fabG (MOV08_31190), MOV08_32125, fabG (MOV08_35030), MOV08_38230, MOV08_39160, MOV08_39990, MOV08_40495; [acyl-carrier-protein] S-malonyltransferase: MOV08_28365, MOV08_40100.
* L-Aspartate <=> Oxaloacetate. L-Aspartate + 2-Oxoglutarate <=> Oxaloacetate + L-Glutamate (R00355, EC 2.6.1.1). Catalysed by aspartate aminotransferase: MOV08_23605.
* Phosphoenolpyruvate + Glycerone <=> Pyruvate + Glycerone phosphate (R01012, EC 2.7.1.121). Catalysed by phosphoenolpyruvate---glycerone phosphotransferase subunit DhaK: dhaK (MOV08_34180).
* Glycerone phosphate <=> sn-Glycerol 1-phosphate. sn-Glycerol 1-phosphate + NAD+ <=> Glycerone phosphate + NADH + H+ (R05679, EC 1.1.1.261). Catalysed by glycerol-1-phosphate dehydrogenase [NAD(P)+]: MOV08_08795.
* Glycerone phosphate <=> sn-Glycerol 1-phosphate. sn-Glycerol 1-phosphate + NADP+ <=> Glycerone phosphate + NADPH + H+ (R05680, EC 1.1.1.261). Catalysed by glycerol-1-phosphate dehydrogenase [NAD(P)+]: MOV08_08795.
* Pyruvate <=> Phosphoenolpyruvate. ATP + Pyruvate <=> ADP + Phosphoenolpyruvate (R00200, EC 2.7.1.40). Catalysed by pyruvate kinase: pyk (MOV08_14360), pyk (MOV08_30355).
* Pyruvate <=> Acetyl-CoA. Pyruvate + CoA + NAD+ <=> Acetyl-CoA + CO2 + NADH + H+ (R00209, EC 1.2.1.104). Catalysed by pyruvate dehydrogenase E1 component: aceE (MOV08_28440), aceE (MOV08_29495); dihydrolipoyl dehydrogenase: lpdA; pyruvate dehydrogenase E2 component (dihydrolipoyllysine-residue acetyltransferase): sucB (MOV08_29505).
* Pyruvate <=> Acetyl-CoA. 2 Reduced ferredoxin + Acetyl-CoA + CO2 + 2 H+ <=> 2 Oxidized ferredoxin + Pyruvate + CoA (R01196, EC 1.2.7.11). Catalysed by 2-oxoglutarate/2-oxoacid ferredoxin oxidoreductase subunit alpha: MOV08_23440; 2-oxoglutarate/2-oxoacid ferredoxin oxidoreductase subunit beta: MOV08_23435.
* Oxaloacetate <=> Phosphoenolpyruvate. GTP + Oxaloacetate <=> GDP + Phosphoenolpyruvate + CO2 (R00431, EC 4.1.1.32). Catalysed by phosphoenolpyruvate carboxykinase (GTP): MOV08_16305.
* Oxaloacetate <=> Phosphoenolpyruvate. ITP + Oxaloacetate <=> IDP + Phosphoenolpyruvate + CO2 (R00726, EC 4.1.1.32). Catalysed by phosphoenolpyruvate carboxykinase (GTP): MOV08_16305.
* 4-Coumarate <=> 4-Hydroxystyrene. 4-Coumarate <=> 4-Hydroxystyrene + CO2 (R02952, EC 4.1.1.102). Catalysed by flavin prenyltransferase: MOV08_23205, MOV08_32595.
* Sinapyl alcohol <=> Syringyl lignin (R03919, EC 1.11.1.21). Catalysed by catalase-peroxidase: katG (MOV08_02740).
* 3,4-Dihydroxy-L-phenylalanine <=> Dopamine. 3,4-Dihydroxy-L-phenylalanine <=> Dopamine + CO2 (R02080, EC 4.1.1.28). Catalysed by aromatic-L-amino-acid/L-tryptophan decarboxylase: MOV08_37210.
* 3-(4-Hydroxyphenyl)pyruvate <=> (S)-4-Hydroxymandelate. 3-(4-Hydroxyphenyl)pyruvate + Oxygen <=> (S)-4-Hydroxymandelate + CO2 (R06632, EC 1.13.11.46). Catalysed by 4-hydroxymandelate synthase: hppD (MOV08_40300).
* (S)-4-Hydroxymandelate <=> 4-Hydroxyphenylglyoxylate. (S)-4-Hydroxymandelate + Oxygen <=> 4-Hydroxyphenylglyoxylate + Hydrogen peroxide (R06633, EC 1.1.3.46). Catalysed by 4-hydroxymandelate oxidase: MOV08_40295.
* 4-Hydroxyphenylglyoxylate <=> L-4-Hydroxyphenylglycine. 4-Hydroxyphenylglyoxylate + L-Tyrosine <=> L-4-Hydroxyphenylglycine + 3-(4-Hydroxyphenyl)pyruvate (R06626, EC 2.6.1.103). Catalysed by (S)-3,5-dihydroxyphenylglycine transaminase: MOV08_40285.
* L-Tyrosine <=> 3-(4-Hydroxyphenyl)pyruvate. L-Tyrosine + 2-Oxoglutarate <=> 3-(4-Hydroxyphenyl)pyruvate + L-Glutamate (R00734, EC 2.6.1.1, 2.6.1.9). Catalysed by aspartate aminotransferase: MOV08_23605; histidinol-phosphate aminotransferase: hisC, MOV08_30115, cobC.
* L-Tyrosine <=> Tyramine. L-Tyrosine <=> Tyramine + CO2 (R00736, EC 4.1.1.28). Catalysed by aromatic-L-amino-acid/L-tryptophan decarboxylase: MOV08_37210.
* Coniferyl alcohol <=> Guaiacyl lignin (R02596, EC 1.11.1.21). Catalysed by catalase-peroxidase: katG.
* 4-Coumaryl alcohol <=> p-Hydroxyphenyl lignin (R04007, EC 1.11.1.21). Catalysed by catalase-peroxidase: katG.
* Isopentenyl diphosphate + Geranyl diphosphate <=> 2-cis,6-trans-Farnesyl diphosphate. Geranyl diphosphate + Isopentenyl diphosphate <=> 2-cis,6-trans-Farnesyl diphosphate + Diphosphate (R08528, EC 2.5.1.68). Catalysed by short-chain Z-isoprenyl diphosphate synthase: MOV08_16155.
* Dimethylallyl diphosphate <=> tRNA containing 6-isopentenyladenosine. Dimethylallyl diphosphate + tRNA adenine <=> Diphosphate + tRNA containing 6-isopentenyladenosine (R01122, EC 2.5.1.75). Catalysed by tRNA dimethylallyltransferase: miaA (MOV08_12640).
* Dimethylallyl diphosphate <=> 1-Hydroxy-2-methyl-2-butenyl 4-diphosphate. Dimethylallyl diphosphate + 2 Oxidized ferredoxin + H2O <=> 1-Hydroxy-2-methyl-2-butenyl 4-diphosphate + 2 Reduced ferredoxin + 2 H+ (R08210, EC 1.17.7.4). Catalysed by 4-hydroxy-3-methylbut-2-en-1-yl diphosphate reductase: MOV08_15975.
* Chorismate <=> 3-[(1-Carboxyvinyl)oxy]benzoate. Chorismate <=> 3-[(1-Carboxyvinyl)oxy]benzoate + H2O (R10666, EC 4.2.1.151). Catalysed by chorismate dehydratase: MOV08_23265.
* 3-[(1-Carboxyvinyl)oxy]benzoate <=> 6-Amino-6-deoxyfutalosine. S-Adenosyl-L-methionine + 3-[(1-Carboxyvinyl)oxy]benzoate + H2O <=> 6-Amino-6-deoxyfutalosine + L-Methionine + HCO3- (R10667, EC 2.5.1.120). Catalysed by aminodeoxyfutalosine synthase: mqnE (MOV08_23215).
* Dehypoxanthine futalosine <=> Cyclic dehypoxanthine futalosine. Dehypoxanthine futalosine + S-Adenosyl-L-methionine <=> Cyclic dehypoxanthine futalosine + 5'-Deoxyadenosine + L-Methionine (R08588, EC 1.21.98.1). Catalysed by cyclic dehypoxanthinyl futalosine synthase: mqnC (MOV08_23280).
* Cyclic dehypoxanthine futalosine <=> 1,4-Dihydroxy-6-naphthoate. Cyclic dehypoxanthine futalosine <=> 1,4-Dihydroxy-6-naphthoate + Glycerone (R08589, EC 4.1.99.29). Catalysed by 5,8-dihydroxy-2-naphthoate synthase: MOV08_17905.
* Menaquinone <=> Menaquinol. Menaquinone + H+ + NADH <=> Menaquinol + NAD+ (R02964, EC 1.6.5.2). Catalysed by NAD(P)H dehydrogenase (quinone): MOV08_02035; NAD(P)H dehydrogenase (quinone): wrbA (MOV08_19180); NAD(P)H dehydrogenase (quinone): MOV08_09560.
* 6-Amino-6-deoxyfutalosine <=> Futalosine. 6-Amino-6-deoxyfutalosine + H2O <=> Futalosine + Ammonia (R10695, EC 3.5.4.40). Catalysed by aminodeoxyfutalosine deaminase: MOV08_13270.
* Futalosine <=> Dehypoxanthine futalosine. Futalosine + H2O <=> Dehypoxanthine futalosine + Hypoxanthine (R08587, EC 3.2.2.26). Catalysed by futalosine hydrolase: MOV08_17900.
* 2,3-Dihydroxybenzoate <=> Enterochelin. 6 ATP + 3 2,3-Dihydroxybenzoate + 3 L-Serine <=> Enterochelin + 6 AMP + 6 Diphosphate (R07644, EC 6.3.2.14). Catalysed by enterobactin synthetase component D / holo-[acyl-carrier protein] synthase: MOV08_03345, MOV08_11585; 2,3-dihydroxybenzoate---[aryl-carrier protein] ligase: MOV08_39855.
* Isochorismate <=> Salicylate. Isochorismate <=> Salicylate + Pyruvate (R06602, EC 4.2.99.21). Catalysed by salicylate synthetase: MOV08_10155.
* Phylloquinol <=> Phylloquinone. Phylloquinone + NADH + H+ <=> Phylloquinol + NAD+ (R03816, EC 1.6.5.2). Catalysed by NAD(P)H dehydrogenase (quinone): MOV08_02035; NAD(P)H dehydrogenase (quinone): wrbA; NAD(P)H dehydrogenase (quinone): MOV08_09560.
* L-Valine <=> 3-Methyl-2-oxobutanoic acid. L-Valine + Pyruvate <=> 3-Methyl-2-oxobutanoic acid + L-Alanine (R01215, EC 2.6.1.66). Catalysed by alanine-synthesizing transaminase: MOV08_08285, MOV08_16295.
* L-Valine <=> 3-Methyl-2-oxobutanoic acid. L-Valine + H2O + NAD+ <=> 3-Methyl-2-oxobutanoic acid + Ammonia + NADH + H+ (R01434, EC 1.4.1.23). Catalysed by valine dehydrogenase (NAD+): MOV08_22695.
* 2-Oxoglutarate <=> Succinyl-CoA. 2 Reduced ferredoxin + Succinyl-CoA + CO2 + 2 H+ <=> 2 Oxidized ferredoxin + 2-Oxoglutarate + CoA (R01197, EC 1.2.7.11, 1.2.7.3). Catalysed by 2-oxoglutarate/2-oxoacid ferredoxin oxidoreductase subunit alpha: MOV08_23440; 2-oxoglutarate/2-oxoacid ferredoxin oxidoreductase subunit beta: MOV08_23435.
* 2-Oxoglutarate <=> Succinyl-CoA. 2-Oxoglutarate + CoA + NAD+ <=> Succinyl-CoA + CO2 + NADH + H+ (R08549, EC 1.2.1.105). Catalysed by dihydrolipoyl dehydrogenase: lpdA; multifunctional 2-oxoglutarate metabolism enzyme: MOV08_14830.
* L-Glutamate <=> 2-Oxoglutarate. 2 L-Glutamate + NADP+ <=> L-Glutamine + 2-Oxoglutarate + NADPH + H+ (R00114, EC 1.4.1.13). Catalysed by glutamate synthase (NADPH) large chain: gltB (MOV08_30245); glutamate synthase (NADPH) small chain: MOV08_30250.
* L-Glutamate <=> L-Glutamyl 5-phosphate. ATP + L-Glutamate <=> ADP + L-Glutamyl 5-phosphate (R00239, EC 2.7.2.11). Catalysed by glutamate 5-kinase: proB (MOV08_27435).
* L-Glutamate <=> N-Acetyl-L-glutamate. Acetyl-CoA + L-Glutamate <=> CoA + N-Acetyl-L-glutamate (R00259, EC 2.3.1.1). Catalysed by amino-acid N-acetyltransferase: MOV08_18935; glutamate N-acetyltransferase / amino-acid N-acetyltransferase: argJ (MOV08_09215), argJ (MOV08_32680); N-acetylglutamate synthase: MOV08_15640.
* N-Acetyl-L-glutamate <=> N-Acetyl-L-glutamate 5-phosphate. ATP + N-Acetyl-L-glutamate <=> ADP + N-Acetyl-L-glutamate 5-phosphate (R02649, EC 2.7.2.8). Catalysed by acetylglutamate kinase: argB (MOV08_32685).
* L-Glutamate + L-Aspartate 4-semialdehyde <=> 2-Oxoglutarate + L-2,4-Diaminobutanoate (R06977, EC 2.6.1.76). Catalysed by diaminobutyrate-2-oxoglutarate transaminase: MOV08_12605, ectB (MOV08_30915), MOV08_35450.
* Links L-2,4-Diaminobutanoate and 1,3-Diaminopropane. L-2,4-Diaminobutanoate <=> 1,3-Diaminopropane + CO2 (R07650, EC 4.1.1.86). Catalysed by L-2,4-diaminobutyrate decarboxylase: MOV08_30335, MOV08_35455.
* Uroporphyrinogen I <=> Coproporphyrinogen I. Uroporphyrinogen I <=> Coproporphyrinogen I + 4 CO2 (R04972, EC 4.1.1.37). Catalysed by uroporphyrinogen decarboxylase: hemE.
* Coproporphyrinogen III <=> Coproporphyrin III. Coproporphyrinogen III + 3 Oxygen <=> Coproporphyrin III + 3 Hydrogen peroxide (R04178, EC 1.3.3.15). Catalysed by protoporphyrinogen/coproporphyrinogen III oxidase: hemG.
* Protoporphyrin <=> Magnesium protoporphyrin. ATP + Protoporphyrin + Magnesium cation + H2O <=> ADP + Orthophosphate + Magnesium protoporphyrin + 2 H+ (R03877, EC 6.6.1.1). Catalysed by magnesium chelatase subunit D: MOV08_30960.
* Heme <=> Heme O. Heme + H2O + trans,trans-Farnesyl diphosphate <=> Heme O + Diphosphate (R07411, EC 2.5.1.141). Catalysed by heme o synthase: MOV08_30720.
* Heme O <=> Heme A. Heme O + H2O + 2 Acceptor <=> Heme A + 2 Reduced acceptor (R07412, EC 1.17.99.9). Catalysed by heme a synthase: MOV08_30735.
* Heme <=> Biliverdin. Heme + 6 Reduced ferredoxin + 3 Oxygen + 6 H+ <=> Biliverdin + Fe2+ + CO + 6 Oxidized ferredoxin + 3 H2O (R11579, EC 1.14.15.20). Catalysed by heme oxygenase (biliverdin-producing, ferredoxin): MOV08_29095.
* 3-Phospho-D-glycerate <=> 3-Phospho-D-glyceroyl phosphate. ATP + 3-Phospho-D-glycerate <=> ADP + 3-Phospho-D-glyceroyl phosphate (R01512, EC 2.7.2.3). Catalysed by phosphoglycerate kinase: MOV08_30665.
* 3-Phospho-D-glycerate <=> 3-Phosphonooxypyruvate. 3-Phospho-D-glycerate + NAD+ <=> 3-Phosphonooxypyruvate + NADH + H+ (R01513, EC 1.1.1.95). Catalysed by D-3-phosphoglycerate dehydrogenase / 2-oxoglutarate reductase: MOV08_08130, serA (MOV08_13890).
* L-Serine <=> Pyruvate. L-Serine <=> Pyruvate + Ammonia (R00220, EC 4.3.1.17, 4.3.1.19). Catalysed by L-serine dehydratase: MOV08_14150; threonine dehydratase: ilvA (MOV08_16500).
* L-Serine <=> O-Phospho-L-serine. O-Phospho-L-serine + H2O <=> L-Serine + Orthophosphate (R00582, EC 3.1.3.3). Catalysed by phosphoserine phosphatase: MOV08_21225, serB (MOV08_31220).
* O-Phospho-L-serine <=> 3-Phosphonooxypyruvate. O-Phospho-L-serine + 2-Oxoglutarate <=> 3-Phosphonooxypyruvate + L-Glutamate (R04173, EC 2.6.1.52). Catalysed by phosphoserine aminotransferase: serC (MOV08_17775).
* L-Serine <=> L-Cysteine. L-Serine + Hydrogen sulfide <=> L-Cysteine + H2O (R00891, EC 4.2.1.22). Catalysed by cystathionine beta-synthase: MOV08_07250, MOV08_25260.
* L-Serine <=> L-Cystathionine. L-Serine + L-Homocysteine <=> L-Cystathionine + H2O (R01290, EC 4.2.1.22). Catalysed by cystathionine beta-synthase: MOV08_07250, MOV08_25260.
* L-Cystathionine <=> L-Cysteine. L-Cystathionine + H2O <=> L-Cysteine + Ammonia + 2-Oxobutanoate (R01001, EC 4.4.1.1). Catalysed by cystathionine gamma-lyase: MOV08_20950.
* L-Homocysteine <=> L-Methionine. 5-Methyltetrahydrofolate + L-Homocysteine <=> Tetrahydrofolate + L-Methionine (R00946, EC 2.1.1.13). Catalysed by 5-methyltetrahydrofolate--homocysteine methyltransferase: metH (MOV08_32160).
* 2-(2'-Methylthio)ethylmalic acid <=> 3-(2'-Methylthio)ethylmalic acid (R08620, EC 4.2.1.170). Catalysed by 3-isopropylmalate/(R)-2-methylmalate dehydratase large subunit: leuC.
* 2-Oxo-5-methylthiopentanoic acid <=> Homomethionine. 2-Oxo-5-methylthiopentanoic acid + L-Amino acid <=> Homomethionine + 2-Oxo acid (R08622, EC 2.6.1.-). Catalysed by branched-chain amino acid aminotransferase: MOV08_12430, MOV08_13845, MOV08_33085.
* L-Homocysteine <=> L-Methionine. 5-Methyltetrahydropteroyltri-L-glutamate + L-Homocysteine <=> Tetrahydropteroyltri-L-glutamate + L-Methionine (R04405, EC 2.1.1.14). Catalysed by 5-methyltetrahydropteroyltriglutamate--homocysteine methyltransferase: metE (MOV08_38195).
* L-Homocysteine <=> L-Methionine. S-Methyl-L-methionine + L-Homocysteine <=> 2 L-Methionine (R11063, EC 2.1.1.10). Catalysed by homocysteine S-methyltransferase: mmuM (MOV08_08060).
* D-Glycerate <=> 2-Phospho-D-glycerate. D-Glycerate + ATP <=> 2-Phospho-D-glycerate + ADP (R08572, EC 2.7.1.165). Catalysed by glycerate 2-kinase: MOV08_10560.
* 2-Phospho-D-glycerate <=> Phosphoenolpyruvate. 2-Phospho-D-glycerate <=> Phosphoenolpyruvate + H2O (R00658, EC 4.2.1.11). Catalysed by enolase 1/2/3: eno (MOV08_25175).
* 2-Phospho-D-glycerate <=> 3-Phospho-D-glycerate (R01518, EC 5.4.2.11). Catalysed by 2,3-bisphosphoglycerate-dependent phosphoglycerate mutase: MOV08_18270.
* Ammonia <=> L-Glutamine. L-Glutamine + H2O <=> L-Glutamate + Ammonia (R00256, EC 3.5.1.2, 6.3.5.5). Catalysed by glutaminase: MOV08_15065; carbamoyl-phosphate synthase large subunit: carB; carbamoyl-phosphate synthase small subunit: carA; phosphoribosylformylglycinamidine synthase subunit PurQ / glutaminase: purQ (MOV08_22665).
* Acarbose <=> Acarbose 7IV-phosphate. ATP + Acarbose <=> ADP + Acarbose 7IV-phosphate (R11184, EC 2.7.1.187). Catalysed by acarbose 7IV-phosphotransferase: MOV08_08700.
* L-Proline <=> (S)-1-Pyrroline-5-carboxylate. L-Proline + NAD+ <=> (S)-1-Pyrroline-5-carboxylate + NADH + H+ (R01248, EC 1.5.1.2). Catalysed by pyrroline-5-carboxylate reductase: proC (MOV08_18740), MOV08_39130.
* L-Proline <=> (S)-1-Pyrroline-5-carboxylate. L-Proline + NADP+ <=> (S)-1-Pyrroline-5-carboxylate + NADPH + H+ (R01251, EC 1.5.1.2). Catalysed by pyrroline-5-carboxylate reductase: proC, MOV08_39130.
* L-Proline <=> (S)-1-Pyrroline-5-carboxylate. L-Proline + Quinone <=> (S)-1-Pyrroline-5-carboxylate + Hydroquinone (R01253, EC 1.5.5.2). Catalysed by proline dehydrogenase: MOV08_13865.
* ATP + Glycerol <=> ADP + sn-Glycerol 3-phosphate (R00847, EC 2.7.1.30). Catalysed by glycerol kinase: glpK (MOV08_32145), glpK (MOV08_34560).
* Links sn-Glycerol 3-phosphate and Glycerol. sn-Glycerol 3-phosphate + H2O <=> Glycerol + Orthophosphate (R00841, EC 3.1.3.21). Catalysed by glycerol-1-phosphatase: MOV08_31355.
* Links D-Glyceraldehyde and D-Glycerate. D-Glyceraldehyde + NAD+ + H2O <=> D-Glycerate + NADH + H+ (R01752, EC 1.2.1.3). Catalysed by aldehyde dehydrogenase (NAD+): MOV08_00995, MOV08_02785, MOV08_16720, MOV08_19200, MOV08_28745, MOV08_31820.
